KBase model GCF_000092225.1: Alanine, aspartate and glutamate metabolism
Organism: Tsukamurella paurometabola DSM 20162
17 reactions and 22 genes.
The model file names no subsystems; reactions are grouped by the subsystem or pathway that their identifiers have in BiGG, VMH, KEGG or MetaCyc, so a group may be only a fragment of its pathway.

- 2 H2O + NAD + 1-Pyrroline-5-carboxylate <=> NADH + L-Glutamate + H+ in the cytosol. (S)-1-pyrroline-5-carboxylate:NAD+ oxidoreductase (EC 1.5.1.12), encoded by TPAU_RS21135.
- L-Glutamine + D-fructose-6-phosphate <=> L-Glutamate + D-Glucosamine phosphate in the cytosol. L-glutamine:D-fructose-6-phosphate isomerase (deaminating) (EC 2.6.1.16), encoded by TPAU_RS20565.
- H2O + NAD + L-Glutamate <=> NADH + NH3 + 2-Oxoglutarate + H+ in the cytosol. L-Glutamate:NAD+ oxidoreductase (deaminating) (EC 1.4.1.2, 1.4.1.3, 1.4.1.4), encoded by TPAU_RS06955.
- 2-Oxoglutarate + GABA <=> L-Glutamate + 4-Oxobutanoate in the cytosol. 4-Aminobutanoate:2-oxoglutarate aminotransferase (EC 2.6.1.19), encoded by TPAU_RS06555.
- ATP + NH3 + L-Glutamate => ADP + Phosphate + L-Glutamine + H+ in the cytosol. L-Glutamate:ammonia ligase (ADP-forming) (EC 6.3.1.2), encoded by TPAU_RS07575 and TPAU_RS07515.
- H2O + L-Glutamine => NH3 + L-Glutamate in the cytosol. L-Glutamine amidohydrolase (EC 3.5.1.2, 3.5.1.38, 6.3.5.4), encoded by TPAU_RS02175 or TPAU_RS07500.
- 2-Oxoglutarate + L-Aspartate <=> L-Glutamate + Oxaloacetate in the cytosol. L-Aspartate:2-oxoglutarate aminotransferase (EC 2.6.1.1), encoded by TPAU_RS04950 and TPAU_RS04140 and TPAU_RS19950.
- L-Glutamate + H+ => CO2 + GABA in the cytosol. L-glutamate 1-carboxy-lyase (4-aminobutanoate-forming) (EC 4.1.1.15), encoded by TPAU_RS08110.
- NADP + 2 L-Glutamate <=> NADPH + 2-Oxoglutarate + L-Glutamine + H+ in the cytosol. L-Glutamate:NADP+ oxidoreductase (transaminating) (EC 1.4.1.13), encoded by TPAU_RS00555 and TPAU_RS00550.
- H2O + ATP + L-Aspartate + L-Glutamine => PPi + AMP + L-Glutamate + 2 H+ + L-Asparagine in the cytosol. L-aspartate:L-glutamine amido-ligase (AMP-forming) (EC 6.3.5.4), no gene assigned.
- H2O + L-Asparagine => NH3 + L-Aspartate in the cytosol. L-Asparagine amidohydrolase (EC 3.5.1.1, 3.5.1.38), encoded by TPAU_RS13160.
- H2O + O2 + L-Aspartate => NH3 + H2O2 + Oxaloacetate in the cytosol. L-Aspartic acid:oxygen oxidoreductase (deaminating) (EC 1.4.3.16, 1.4.3.2), encoded by TPAU_RS10070.
- ATP + L-Aspartate + Citrulline <=> PPi + AMP + 2 H+ + L-Argininosuccinate in the cytosol. L-Citrulline:L-aspartate ligase (AMP-forming) (EC 6.3.4.5), encoded by TPAU_RS12005.
- L-Argininosuccinate <=> L-Arginine + Fumarate in the cytosol. 2-(Nomega-L-arginino)succinate arginine-lyase (fumarate-forming) (EC 4.3.2.1), encoded by TPAU_RS12000.
- L-Aspartate <=> NH3 + Fumarate in the cytosol. L-Aspartate ammonia-lyase (EC 3.5.1.38, 4.3.1.1), encoded by TPAU_RS01720.
- H2O + NAD + 4-Oxobutanoate => NADH + Succinate + 2 H+ in the cytosol. Succinate-semialdehyde:NAD+ oxidoreductase (EC 1.2.1.16, 1.2.1.24), encoded by TPAU_RS05515 and TPAU_RS20570.
- H2O + NAD + L-Alanine <=> NADH + NH3 + Pyruvate + H+ in the cytosol. L-Alanine:NAD+ oxidoreductase (deaminating) (EC 1.4.1.1), encoded by TPAU_RS08735.